One subsystem of BPE_RA2 (Devlin-Moyer/macaw), a genome-scale metabolic model of an organism or community that the file does not name: 60 reactions and 39 genes.

reaction | equation | compartment | EC | gene rule | PMID
ATP phosphohydrolase | H2O + ATP -> ADP + Orthophosphate | system | 3.6.1.3, 3.6.1.5, 3.6.1.8, 3.6.1.15 | BP2860 or BP2722 or BP2481 | -
ATP diphosphate-lyase (cyclizing; 3',5'-cyclic-AMP-forming) | ATP -> Diphosphate + 3',5'-Cyclic AMP | system | 4.6.1.1 | BP0760 | -
adenosine 3',5'-phosphate 5'-nucleotidohydrolase | H2O + 3',5'-Cyclic AMP -> AMP | system | 3.1.4.17, 3.1.4.53 | BP0123 or BP3747 | -
P1,P4-bis(5'-adenosyl)-tetraphosphate nucleotidebisphosphohydrolase | H2O + P1,P4-Bis(5'-adenosyl)tetraphosphate -> 2 ADP | system | 3.6.1.41 | BP0324 | -
ATP:AMP phosphotransferase | ATP + AMP <-> 2 ADP | system | 2.7.4.3 | BP2769 | -
AMP phosphoribohydrolase | H2O + AMP -> D-Ribose 5-phosphate + Adenine | system | 3.2.2.4 | BP1583 | -
AMP:diphosphate phospho-D-ribosyltransferase | Diphosphate + AMP <-> 5-Phospho-alpha-D-ribose 1-diphosphate + Adenine | system | 2.4.2.7, 2.4.2.8 | BP0264 | -
5-phosphoribosylamine:diphosphate phospho-alpha-D-ribosyltransferase (glutamate-amidating) | Diphosphate + L-Glutamate + 5-Phosphoribosylamine <-> H2O + L-Glutamine + 5-Phospho-alpha-D-ribose 1-diphosphate | system | 2.4.2.14 | BP1415 | -
Xanthosine-5'-phosphate:L-glutamine amido-ligase (AMP-forming) | H2O + ATP + L-Glutamine + Xanthosine 5'-phosphate <-> Diphosphate + AMP + L-Glutamate + GMP | system | 6.3.5.2 | BP2624 | -
5'-Phosphoribosylformylglycinamide:L-glutamine amido-ligase (ADP-forming) | H2O + ATP + L-Glutamine + 5'-Phosphoribosyl-N-formylglycinamide <-> ADP + Orthophosphate + L-Glutamate + 2-(Formamido)-N1-(5'-phosphoribosyl)acetamidine | system | 6.3.5.3 | BP2668 | -
2-(Formamido)-N1-(5-phosphoribosyl)acetamidine cyclo-ligase (ADP-forming) | ATP + 2-(Formamido)-N1-(5'-phosphoribosyl)acetamidine <-> ADP + Orthophosphate + Aminoimidazole ribotide | system | 6.3.3.1 | BP0242 | -
5-amino-1-(5-phospho-D-ribosyl)imidazole:carbon-dioxide ligase (ADP-forming) | ATP + HCO3- + Aminoimidazole ribotide <-> ADP + Orthophosphate + 5-Carboxyamino-1-(5-phospho-D-ribosyl)imidazole | system | 6.3.4.18 | BP1527 | -
5-carboxyamino-1-(5-phospho-D-ribosyl)imidazole carboxymutase | 5-Carboxyamino-1-(5-phospho-D-ribosyl)imidazole <-> 1-(5-Phospho-D-ribosyl)-5-amino-4-imidazolecarboxylate | system | 5.4.99.18 | BP1526 | -
1-(5-Phosphoribosyl)-5-amino-4-carboxyimidazole:L-aspartate ligase (ADP-forming) | ATP + L-Aspartate + 1-(5-Phospho-D-ribosyl)-5-amino-4-imidazolecarboxylate <-> ADP + Orthophosphate + 1-(5'-Phosphoribosyl)-5-amino-4-(N-succinocarboxamide)-imidazole | system | 6.3.2.6 | BP1521 | -
1-(5'-Phosphoribosyl)-5-amino-4-(N-succinocarboxamide)-imidazole AMP-lyase | 1-(5'-Phosphoribosyl)-5-amino-4-(N-succinocarboxamide)-imidazole <-> Fumarate + 1-(5'-Phosphoribosyl)-5-amino-4-imidazolecarboxamide | system | 4.3.2.2 | BP2890 | -
N6-(1,2-dicarboxyethyl)AMP AMP-lyase (fumarate-forming) | N6-(1,2-Dicarboxyethyl)-AMP <-> AMP + Fumarate | system | 4.3.2.2 | BP2890 | -
1-(5'-Phosphoribosyl)-5-amino-4-imidazolecarboxamide:pyrophosphate phosphoribosyltransferase | Diphosphate + 1-(5'-Phosphoribosyl)-5-amino-4-imidazolecarboxamide <-> 5-Phospho-alpha-D-ribose 1-diphosphate + 5-Amino-4-imidazolecarboxyamide | system | 2.4.2.7 | BP0264 | -
GMP:diphosphate 5-phospho-alpha-D-ribosyltransferase | Diphosphate + GMP <-> 5-Phospho-alpha-D-ribose 1-diphosphate + Guanine | system | 2.4.2.7, 2.4.2.8, 2.4.2.22 | BP0264 | -
10-Formyltetrahydrofolate:5'-phosphoribosyl-5-amino-4-imidazolecarboxamide formyltransferase | 10-Formyltetrahydrofolate + 1-(5'-Phosphoribosyl)-5-amino-4-imidazolecarboxamide <-> Tetrahydrofolate + 1-(5'-Phosphoribosyl)-5-formamido-4-imidazolecarboxamide | system | 2.1.2.3 | BP3416 | -
10-Formyltetrahydrofolate:5'-phosphoribosylglycinamide formyltransferase | 10-Formyltetrahydrofolate + 5'-Phosphoribosylglycinamide <-> Tetrahydrofolate + 5'-Phosphoribosyl-N-formylglycinamide | system | 2.1.2.2 | BP0702 | -
IMP 1,2-hydrolase (decyclizing) | H2O + IMP <-> 1-(5'-Phosphoribosyl)-5-formamido-4-imidazolecarboxamide | system | 2.1.2.3, 3.5.4.10 | BP3416 | -
ATP:GMP phosphotransferase | ATP + GMP <-> ADP + GDP | system | 2.7.4.8 | BP1578 | -
guanosine 5'-monophosphate phosphohydrolase | H2O + GMP <-> Orthophosphate + Guanosine | system | 3.1.3.5 | BP1719 | -
Xanthosine-5'-phosphate:ammonia ligase (AMP-forming) | ATP + Ammonia + Xanthosine 5'-phosphate <-> Diphosphate + AMP + GMP | system | 6.3.5.2 | BP2624 | -
adenosine 5'-monophosphate phosphohydrolase | H2O + AMP <-> Orthophosphate + Adenosine | system | 3.1.3.5 | BP1719 | -
ATP:GDP phosphotransferase | ATP + GDP <-> ADP + GTP | system | 2.7.4.6 | BP2202 | -
GTP diphosphohydrolase (diphosphate-forming); | H2O + GTP -> Diphosphate + GMP | system | 3.6.1.8, 3.6.1.- | BP1593 | -
ATP:GTP 3'-diphosphotransferase | ATP + GTP -> AMP + Guanosine 3'-diphosphate 5'-triphosphate | system | 2.7.6.5 | BP3587 or BP1576 | -
guanosine 3'-diphosphate 5'-triphosphate 5'-phosphohydrolase | H2O + Guanosine 3'-diphosphate 5'-triphosphate <-> Orthophosphate + Guanosine 3',5'-bis(diphosphate) | system | 3.6.1.11, 3.6.1.40 | BP1073 | -
guanosine-3',5'-bis(diphosphate) 3'-diphosphohydrolase | H2O + Guanosine 3',5'-bis(diphosphate) <-> Diphosphate + GDP | system | 3.1.7.2 | BP1576 | -
GTP:pyruvate 2-O-phosphotransferase | Pyruvate + GTP <-> GDP + Phosphoenolpyruvate | system | 2.7.1.40 | BP3333 | -
dATP:pyruvate 2-O-phosphotransferase | Pyruvate + dATP <-> Phosphoenolpyruvate + dADP | system | 2.7.1.40 | BP3333 | -
dGTP:pyruvate 2-O-phosphotransferase | Pyruvate + dGTP <-> Phosphoenolpyruvate + dGDP | system | 2.7.1.40 | BP3333 | -
ATP:dGDP phosphotransferase | ATP + dGDP <-> ADP + dGTP | system | 2.7.4.6 | BP2202 | -
2'-Deoxyguanosine 5'-triphosphate diphosphohydrolase | H2O + dGTP -> Diphosphate + dGMP | system | 3.6.1.- | BP1593 | -
2'-deoxyguanosine 5'-monophosphate phosphohydrolase | H2O + dGMP <-> Orthophosphate + Deoxyguanosine | system | 3.1.3.5, 3.1.3.89 | BP1719 | -
ATP:dGMP phosphotransferase | ATP + dGMP <-> ADP + dGDP | system | 2.7.4.8, 2.7.4.12 | BP1578 | -
2'-Deoxyguanosine 5'-diphosphate:oxidized-thioredoxin 2'-oxidoreductase | H2O + Thioredoxin disulfide + dGDP <-> GDP + Thioredoxin | system | 1.17.4.1 | BP2983 or BP2984 | -
2'-Deoxyadenosine 5'-diphosphate:oxidized-thioredoxin 2'-oxidoreductase | H2O + dADP + Thioredoxin disulfide <-> ADP + Thioredoxin | system | 1.17.4.1 | BP2983 or BP2984 | -
dGTP triphosphohydrolase | H2O + dGTP -> Deoxyguanosine + Triphosphate | system | 3.1.5.1 | BP3658 | -
ATP:dADP phosphotransferase | ATP + dADP <-> ADP + dATP | system | 2.7.4.6 | BP2202 | -
ATP:dAMP phosphotransferase | ATP + dAMP <-> ADP + dADP | system | 2.7.4.3, 2.7.4.11 | BP2769 | -
GTP diphosphate-lyase (cyclizing; 3',5'-cyclic-GMP-forming) | GTP -> Diphosphate + 3',5'-Cyclic GMP | system | 4.6.1.1, 4.6.1.2 | BP0760 | -
ATP:sulfate adenylyltransferase | ATP + Sulfate <-> Diphosphate + Adenylyl sulfate | system | 2.7.7.4 | BP0970A | -
ATP:IDP phosphotransferase | ATP + IDP <-> ADP + ITP | system | 2.7.4.6 | BP2202 | -
Inosine 5'-triphosphate pyrophosphohydrolase | H2O + ITP -> Diphosphate + IMP | system | 3.6.1.8, 3.6.1.- | BP1593 | -
inosine 5'-monophosphate phosphohydrolase | H2O + IMP <-> Orthophosphate + Inosine | system | 3.1.3.5, 3.1.3.99 | BP1719 | -
IMP:NAD+ oxidoreductase | H2O + NAD+ + IMP <-> NADH + H+ + Xanthosine 5'-phosphate | system | 1.1.1.205 | BP2625 | -
xanthosine 5'-phosphate phosphohydrolase | H2O + Xanthosine 5'-phosphate <-> Orthophosphate + Xanthosine | system | 3.1.3.5 | BP1719 | -
IMP:L-aspartate ligase (GDP-forming) | GTP + L-Aspartate + IMP <-> Orthophosphate + GDP + N6-(1,2-Dicarboxyethyl)-AMP | system | 6.3.4.4 | BP2188 | -
ADP-ribose ribophosphohydrolase | H2O + ADP-ribose -> AMP + D-Ribose 5-phosphate | system | 3.6.1.13, 3.6.1.21, 3.6.1.53, 3.6.1.- | BP1194 | -
hypoxanthine:NAD+ oxidoreductase | H2O + NAD+ + Hypoxanthine <-> NADH + H+ + Xanthine | system | 1.17.1.4 | BP2127 | -
xanthine:NAD+ oxidoreductase | H2O + NAD+ + Xanthine <-> NADH + H+ + Urate | system | 1.17.1.4 | BP2127 | -
2'-deoxyadenosine 5'-monophosphate phosphohydrolase | H2O + dAMP <-> Orthophosphate + Deoxyadenosine | system | 3.1.3.5, 3.1.3.89 | BP1719 | -
XTP pyrophosphohydrolase; | H2O + XTP -> Diphosphate + Xanthosine 5'-phosphate | system | 3.6.1.66, 3.6.1.- | BP1593 | -
(S)-ureidoglycolate:NAD+ oxidoreductase | NAD+ + (-)-Ureidoglycolate <-> NADH + H+ + Oxalureate | system | 1.1.1.154, 1.1.1.350 | BP2780 or BP0379 | -
(S)-Ureidoglycolate:NADP+ oxidoreductase | NADP+ + (-)-Ureidoglycolate <-> NADPH + H+ + Oxalureate | system | 1.1.1.154 | BP2780 or BP0379 | -
ATP:dIDP phosphotransferase | ATP + dIDP <-> ADP + dITP | system | 2.7.4.6 | BP2202 | -
2'-Deoxyinosine-5'-triphosphate pyrophosphohydrolase; | H2O + dITP -> Diphosphate + 2'-Deoxyinosine 5'-phosphate | system | 3.6.1.66, 3.6.1.- | BP1593 | -
5-Phospho-D-ribosylamine:glycine ligase (ADP-forming) | ATP + Glycine + 5-Phosphoribosylamine <-> ADP + Orthophosphate + 5'-Phosphoribosylglycinamide | system | 6.3.4.13 | BP2309 | -

Subsystem: Purine metabolism